Cardiolipin Biosynthesis CL(15:0/i-17:0/i-18:0/23:0) (SMP0223274, PW224967)

Organism: Homo sapiens
Category: Metabolite Pathway / Metabolic

Reactions among these elements:
1. Dihydroxyacetone phosphate + NADH => Glycerol 3-phosphate + NAD; enzyme: Glycerol-3-phosphate dehydrogenase [NAD(+)], cytoplasmic (GPD1)
2. CDP-DG(15:0/15:0) + Glycerol 3-phosphate => PGP(15:0/15:0) + Cytidine monophosphate; enzyme: CDP-diacylglycerol--glycerol-3-phosphate 3-phosphatidyltransferase, mitochondrial

Proteins:
Glycerol-3-phosphate dehydrogenase [NAD(+)], cytoplasmic (GPD1, P21695); 1-Acyl-sn-glycerol-3-phosphate acyltransferase epsilon (AGPAT5, Q9NUQ2); Phosphatidate cytidylyltransferase 2 (CDS2, O95674); CDP-diacylglycerol--glycerol-3-phosphate 3-phosphatidyltransferase, mitochondrial (PGS1, Q32NB8); Phosphatidylglycerophosphatase and protein-tyrosine phosphatase 1 (PTPMT1, Q8WUK0); Cardiolipin synthase (CRLS1, Q9UJA2); Glycerol-3-phosphate acyltransferase

Genes in the diagram:
GPAM

Metabolites:
CDP-DG(15:0/15:0); Coenzyme A; Cytidine monophosphate; Cytidine triphosphate; Dihydroxyacetone phosphate; Glycerol 3-phosphate; Hydrogen Ion; LysoPA(15:0/0:0); NAD; NADH; Oleoyl-CoA; PA(15:0/15:0); PG(16:0/16:0); PGP(15:0/15:0); Phosphate; Pyrophosphate; Tetradecanoyl-CoA ; Water

Summary:
Cardiolipin (CL) is an important component of the inner mitochondrial membrane where it constitutes about 20% of the total lipid composition. It is essential for the optimal function of numerous enzymes that are involved in mitochondrial energy metabolism (Wikipedia). Cardiolipin biosynthesis occurs mainly in the mitochondria, but there also exists an alternative synthesis route for CDP-diacylglycerol that takes place in the endoplasmic reticulum. This second route may supplement this pathway. All membrane-localized enzymes are coloured dark green in the image. First, dihydroxyacetone phosphate (or glycerone phosphate) from glycolysis is used by the cytosolic enzyme glycerol-3-phosphate dehydrogenase [NAD(+)] to synthesize sn-glycerol 3-phosphate. Second, the mitochondrial outer membrane enzyme glycerol-3-phosphate acyltransferase esterifies an acyl-group to the sn-1 position of sn-glycerol 3-phosphate to form 1-acyl-sn-glycerol 3-phosphate (lysophosphatidic acid or LPA). Third, the enzyme 1-acyl-sn-glycerol-3-phosphate acyltransferase converts LPA into phosphatidic acid (PA or 1,2-diacyl-sn-glycerol 3-phosphate) by esterifying an acyl-group to the sn-2 position of the glycerol backbone. PA is then transferred to the inner mitochondrial membrane to continue cardiolipin synthesis. Fourth, magnesium-dependent phosphatidate cytidylyltransferase catalyzes the conversion of PA into CDP-diacylglycerol. Fifth, CDP-diacylglycerol--glycerol-3-phosphate 3-phosphatidyltransferase synthesizes phosphatidylglycerophosphate (PGP). Sixth, phosphatidylglycerophosphatase and protein-tyrosine phosphatase dephosphorylates PGP to form phosphatidylglycerol (PG). Last, cardiolipin synthase catalyzes the synthesis of cardiolipin by transferring a phosphatidyl group from a second CDP-diacylglycerol to PG. It requires a divalent metal cation cofactor.

References:
PMID 16678169, PMID 21173190, PMID 22409430, PMID 16460752, PMID 24549054, PMID 7772607, PMID 14702039, PMID 17974005